Generated by homology with MetaCyc database (JunGeng/Microbiota-D3): TCA cycle V (2-oxoglutarate:ferredoxin oxidoreductase)
Organism: Blautia hansenii DSM 20583
3 reactions and 3 genes.

1. fumarase;fumarate hydratase;fumarase C;fumarase A;fumarase B (FUMHYDR-RXN), EC 4.2.1.2
   (S)-malate <-> fumarate + H2O  (system)
   Genes: CGC63_RS11240

2. citrate synthase (CITSYN-RXN), EC 2.3.3.16, 2.3.3.1
   acetyl-CoA + oxaloacetate + H2O -> citrate + coenzyme A + H+  (system)
   Genes: CGC63_RS11650

3. isocitrate dehydrogenase;NADP-dependent isocitrate dehydrogenase;NADP+-dependent isocitrate dehydrogenase (ISOCITDEH-RXN), EC 1.1.1.42
   NADP+ + D-threo-isocitrate <-> 2-oxoglutarate + CO2 + NADPH  (system)
   Genes: CGC63_RS07530

Genes: CGC63_RS11240, CGC63_RS11650, CGC63_RS07530